Alternate Carbon and Nitrogen source, D Amino acids Metabolism in an organism or community that the file does not name
Subsystem of SRR9205697.asm1 (Gibbons-Lab/2021_microbiome_course_data), a genome-scale metabolic model of an organism or community that the file does not name. It holds 3 reactions and 1 gene.
The model file names no subsystems; reactions are grouped by the subsystem or pathway that their identifiers have in BiGG, VMH, KEGG or MetaCyc, so a group may be only a fragment of its pathway.

1. Cysteine racemase
   L-Cysteine ⇌ D-Cysteine  (cytosol)
   Genes: k141_3_40

2. Methionine racemase
   L-Methionine ⇌ D-Methionine  (cytosol)
   Genes: k141_3_40

3. D Amino acid dehydrogenase  D met
   FAD + H2O + D-Methionine → 2-keto-4-methylthiobutyrate + FADH2 + Ammonium  (cytosol)